Steroid metabolism in Homo sapiens
Subsystem of DrugDeletion (sysbiolux/ISB705MetabolicNetworkModeling), a genome-scale metabolic model of Homo sapiens. It holds 26 reactions and 19 genes.

- 3'-Phosphoadenylyl Sulfate + Cholesterol → H+ + Adenosine 3,5-Bismonophosphate + Cholesterol Sulfate in the cytosol. Steroid Sulfotransferase (EC 2.8.2.2), encoded by SULT2B1 or SULT1A3. PMID 12145317, 9799594.
- 3'-Phosphoadenylyl Sulfate + Estrone → H+ + Adenosine 3,5-Bismonophosphate + Estrone 3-Sulfate in the cytosol. Estrogen Sulfotransferase (EC 2.8.2.4), encoded by SULT1E1 or SULT1A1 or SULT1A1 or SULT1A1 or SULT1A1 or SULT1A1 or SULT1A3. PMID 11535246, 8185618.
- H+ + NADPH + Estrone ⇌ NADP+ + Estradiol in the cytosol. Testicular 17-Beta-Hydroxysteroid Dehydrogenase (EC 1.1.1.62), encoded by HSD17B1 or HSD17B8. PMID 12943747. direct enzymatic rates quantified in human brain tissue
- 1.5 Oxygen + Androsterone + H+ + NADPH → 2 H2O + NADP+ + 16Alpha-Hydroxydehydroepiandrosterone in the endoplasmic reticulum. 17-Beta-Hydroxysteroid Dehydrogenase (Type 7) (EC 1.1.1.62), encoded by HSD17B7. PMID 14643063. see PMID: 14643063 inferred use of O2 for oxidation - biochemical details have not yet been experimentally elucidated NJ
- H+ + NADPH + 16Alpha-Hydroxydehydroepiandrosterone → H2O + NADP+ + 5Alpha-Androstane-3,17-Dione in the endoplasmic reticulum. 3 Beta-Hydroxysteroid Dehydrogenase Type 1, encoded by HSD3B2. PMID 11384872, 14643063. see PMID: 14643063 specific cofactors/etc have not yet been determined - largely inferred NJ
- NAD+ + Pregnenolone → H+ + NADH + Progesterone in the cytosol. 3 Beta-Hydroxysteroid Dehydrogenase/Delta 5->4-Isomerase Type I (EC 5.3.3.1), encoded by HSD3B1. PMID 16023337. progesterone prduction measured after the incubation of human granulosa cells with pregnenolone
- H+ + NADPH + Progesterone → NADP+ + (20S)-20-Hydroxypregn-4-En-3-One in the cytosol. Aldo-Keto Reductase Family 1, Member C1 (Chlordecone Reductase (EC 1.1.1.149), encoded by AKR1C1. PMID 8486699.
- NAD+ + 17Alpha-Hydroxypregnenolone → H+ + NADH + 17Alpha-Hydroxyprogesterone in the cytosol. 3 Beta-Hydroxysteroid Dehydrogenase/Delta 5->4-Isomerase Type I (EC 5.3.3.1), encoded by HSD3B1. PMID 12205101. Human 3betaHSD type1 recombinantly expressed in baculovirus, kinetic parameters determined using 17alpha-hydroxypregnenolone as substrate and isomerase activity quantified with dehydroepiandrosterone as substrate
- 11-Deoxycorticosterone + Oxygen + H+ + NADPH → H2O + NADP+ + Corticosterone in the mitochondrion. Steroid 11-Beta-Hydroxylase (EC 1.14.15.4), encoded by CYP11B1. PMID 1741400. Characterization of cyp11b1 activity in transfected cos-7 cells using 11-deoxycorticosterone (DOC) as substrate and corticosterone formation quantifed by HPLC
- 11-Deoxycortisol + Oxygen + H+ + NADPH → H2O + NADP+ + Cortisol in the mitochondrion. Steroid 11-Beta-Hydroxylase (EC 1.14.15.4), encoded by CYP11B1. PMID 15755848, 1741400. both PMID's refer to enzymatic data being characterised in transfected (with human cyp11b1) cos-7 cells for the conversion of  11-deoxycortisol to cortisol
- 11-Deoxycorticosterone + 2 Oxygen + H+ + NADPH → 2 H2O + NADP+ + Aldosterone in the mitochondrion. Steroid 11-Beta-Hydroxylase (EC 1.14.15.4), encoded by CYP11B2. PMID 1741400. Characterization of cyp11b1 activity in transfected cos-7 cells using 11-deoxycorticosterone (DOC) as substrate and quantifying aldosterone production by HPLC
- Oxygen + H+ + NADPH + Pregnenolone → H2O + NADP+ + 17Alpha-Hydroxypregnenolone in the endoplasmic reticulum. Cytochrome P450 17A1 (EC 1.14.99.9), encoded by CYP17A1. PMID 7893148. cytosolic by default - RETURN AND CHECK AFTER DEEPER LIT SEARCH NJ. Kinetic studies conducted with recombinant e.coli transfected with human p450c17 with pregnenolone as substrate
- NAD+ + 17Alpha-Hydroxypregnenolone → H+ + NADH + 17Alpha-Hydroxyprogesterone in the endoplasmic reticulum. 3 Beta-Hydroxysteroid Dehydrogenase/Delta 5->4-Isomerase Type I (EC 5.3.3.1), encoded by HSD3B2. PMID 12205101. Human 3betaHSD type1 recombinantly expressed in baculovirus, kinetic parameters determined using 17alpha-hydroxypregnenolone as substrate and isomerase activity quantified with dehydroepiandrosterone as substrate
- Oxygen + H+ + NADPH + 17Alpha-Hydroxyprogesterone → 11-Deoxycortisol + H2O + NADP+ in the endoplasmic reticulum. Steroid 21-Hydroxylase (EC 1.14.99.10), encoded by CYP21A2. PMID 16541276, 18381579, 18381580. aka CYP21B NJ. human cyp21a2 kinetic activity characterised in transfected cos-1 cells with tritiated hydroxy-progesterone and progesterone as substrates
- 0.5 Oxygen + H+ + NADPH + 17Alpha-Hydroxypregnenolone → Acetaldehyde + H2O + NADP+ + 3Beta-Hydroxyandrost-5-En-17-One in the endoplasmic reticulum. Cytochrome P450 17A1 (EC 1.14.99.9), encoded by CYP17A1. PMID 12915666, 7893148. ER noted in locuslink ref - RETURN AND CHECK AFTER DEEPER LIT SEARCH NJ. PMID_12915666 quantifies kinetic parameters using microsomal proteins from fetal testicular tissue with tritiated hydroxy-pregnenolone as substrate
- NAD+ + 3Beta-Hydroxyandrost-5-En-17-One → H+ + NADH + Androst-4-Ene-3,17-Dione in the endoplasmic reticulum. 3 Beta-Hydroxysteroid Dehydrogenase/Delta 5->4-Isomerase Type I (EC 5.3.3.1), encoded by HSD3B2. PMID 12832414. kinetic studies done with recombinant human cDNA transfected into baculovirus
- 2 Oxygen + NADPH + Androst-4-Ene-3,17-Dione → 2 H2O + NADP+ + Estrone + Formate in the endoplasmic reticulum. Aromatase (EC 1.14.14.1), encoded by CYP19A1 or CYP19A1. PMID 16322257. Kinetic parameters determined for wild type aromatase and allozymes with tritiated androstenedione as substrate
- Oxygen + H+ + NADPH + Progesterone → H2O + NADP+ + 17Alpha-Hydroxyprogesterone in the endoplasmic reticulum. Cytochrome P450 17A1 (EC 1.14.99.9), encoded by CYP17A1. PMID 7893148. ER inferred from lit ref  - RETURN AND CHECK AFTER DEEPER LIT SEARCH NJ. Kinetic studies conducted with recombinant e.coli transfected with human p450c17 with progesterone used as substrate and 17alpha-hydroxyprogesterone formation quantified
- 2 Oxygen + NADPH + Testosterone → 2 H2O + NADP+ + Estradiol + Formate in the endoplasmic reticulum. Aromatase (EC 1.14.14.1), encoded by CYP19A1 or CYP19A1. PMID 2208160. human aromatase cDNA transfected cell lines used and kinetic properties described with tritiated androstenedione as substrate
- Oxygen + H+ + NADPH + Estradiol → H2O + NADP+ + 4-Hydroxyestradiol in the endoplasmic reticulum. Cytochrome P450 1B1 (EC 1.14.14.1), encoded by CYP1B1 or CYP3A4. PMID 15579107, 8910454. _4 hydroxylation of 17 beta estradiol NJ
- Oxygen + H+ + NADPH + Estradiol → H2O + NADP+ + Estriol in the endoplasmic reticulum. ESTRr, no gene assigned.
- Oxygen + H+ + NADPH + Progesterone → 11-Deoxycorticosterone + H2O + NADP+ in the endoplasmic reticulum. Steroid 21-Hydroxylase (EC 1.14.99.10), encoded by CYP21A2. PMID 16541276, 18381579, 18381580. aka CYP21B NJ. human cyp21a2 kinetic activity characterised in transfected cos-1 cells with tritiated hydroxy-progesterone and progesterone as substrates
- Oxygen + H+ + NADPH + Testosterone → H2O + NADP+ + W Hydroxy Testosterone in the endoplasmic reticulum. Cytochrome P450 P450 3A43 (EC 1.14.14.1), encoded by CYP3A43 or CYP3A43 or CYP3A43. PMID 15579107. omega hydroxylation of testosterone NJ
- Oxygen + H+ + NADPH + Androst-4-Ene-3,17-Dione → H2O + NADP+ + 19-Hydroxyandrost-4-Ene-3,17-Dione in the cytosol. Hydroxylation of Androst-4-Ene-3, 17-Dione (EC 1.14.14.1), encoded by CYP2D6. PMID 21962087. smiley solution for gap filling
- Oxygen + H+ + NADPH + Pregnenolone → H2O + NADP+ + 21-Hydroxypregnenolone in the cytosol. Formation of 21-Hydroxypregnenolone (EC 1.14.99.10), encoded by CYP21A2. PMID 21962087. smiley solution for gap filling
- H+ + NADH + 16Alpha-Hydroxyestrone → NAD+ + Estriol in the endoplasmic reticulum. ESTR2r (EC 6.2.1.2), no gene assigned.